Shigella dysenteriae Sd197_GCF_000012005.1.seed (wupeng1998/PEAR): Histidine metabolism
Organism: Shigella dysenteriae Sd197
10 reactions and 8 genes.
The model file names no subsystems; reactions are grouped by the subsystem or pathway that their identifiers have in BiGG, VMH, KEGG or MetaCyc, so a group may be only a fragment of its pathway.

1. 5-Amino-2-oxopentanoate:2-oxoglutarate aminotransferase, EC 2.6.1.9
   2-Oxoglutarate + L-histidinol-phosphate ⇌ L-Glutamate + imidazole acetol-phosphate  (cytosol)
   Genes: WP_000108929.1

2. 1-(5-phospho-D-ribosyl)-ATP:diphosphate phospho-alpha-D-ribosyl-transferase, EC 2.4.2.17
   ATP + PRPP → PPi + H+ + Phosphoribosyl-ATP  (cytosol)
   Genes: WP_000131774.1

3. Phosphoribosyl-ATP pyrophosphohydrolase, EC 3.6.1.31
   H2O + Phosphoribosyl-ATP → PPi + 2 H+ + Phosphoribosyl-AMP  (cytosol)
   Genes: WP_000954883.1

4. 1-(5-phospho-D-ribosyl)-AMP 1,6-hydrolase, EC 3.5.4.19
   H2O + Phosphoribosyl-AMP ⇌ phosphoribosylformiminoaicar-phosphate  (cytosol)
   Genes: WP_000954883.1

5. N-(5'-Phospho-D-ribosylformimino)-5-amino-1- (5''-phospho-D-ribosyl)-4-imidazolecarboxamide ketol-isomerase, EC 5.3.1.16
   H+ + phosphoribosylformiminoaicar-phosphate ⇌ phosphoribulosylformimino-AICAR-phosphate  (cytosol)
   Genes: WP_000586449.1

6. Imidazole-glycerol-3-phosphate synthase, EC 2.4.2.-, 4.1.3.-, 4.3.2.10
   L-Glutamine + phosphoribulosylformimino-AICAR-phosphate → L-Glutamate + 2 H+ + D-erythro-imidazol-glycerol-phosphate + AICAR  (cytosol)
   Genes: WP_001103560.1 or WP_000880181.1

7. D-erythro-1-(Imidazol-4-yl)glycerol 3-phosphate hydro-lyase, EC 4.2.1.19
   D-erythro-imidazol-glycerol-phosphate → H2O + imidazole acetol-phosphate  (cytosol)
   Genes: WP_000080078.1

8. L-Histidinol-phosphate phosphohydrolase, EC 3.1.3.15
   H2O + L-histidinol-phosphate → Phosphate + L-Histidinol  (cytosol)
   Genes: WP_000080078.1

9. L-Histidinol:NAD+ oxidoreductase, EC 1.1.1.23
   NAD + L-Histidinol ⇌ NADH + H+ + L-Histidinal  (cytosol)
   Genes: WP_005021699.1

10. L-Histidinal:NAD+ oxidoreductase, EC 1.1.1.23
   H2O + NAD + L-Histidinal → NADH + 2 H+ + L-Histidine  (cytosol)
   Genes: WP_005021699.1